Biosynthesis of unsaturated fatty acids in Gardnerella vaginalis
Subsystem of 2702.435 (emmamglass/bacterialvaginosis_interactions), a genome-scale metabolic model of Gardnerella vaginalis. It holds 10 reactions and 1 gene.
The model file names no subsystems; reactions are grouped by the subsystem or pathway that their identifiers have in BiGG, VMH, KEGG or MetaCyc, so a group may be only a fragment of its pathway.
Identifiers like sper:EW093_07135 are KEGG genes, often of other species, which seem to stand in for this genome's matching genes.

1. rxn11714 (rxn11714_c), EC 3.1.2.2
   (5Z,8Z,11Z,14Z,17Z)-Icosapentaenoyl-CoA + H2O -> Eicosapentaenoic acid + CoA + H+  (cytosol)
   Genes: sper:EW093_07135

2. rxn11717 (rxn11717_c), EC 3.1.2.2
   8,11,14-Icosatrienoyl-CoA + H2O -> 8,11,14-Icosatrienoate + CoA + H+  (cytosol)
   Genes: sper:EW093_07135

3. Arachidoyl-Coa Hydrolase (rxn25713_c), EC 3.1.2.2
   Icosanoyl-CoA + H2O -> Arachidic acid + CoA + H+  (cytosol)
   Genes: sper:EW093_07135

4. Oleoyl-CoA hydrolase (rxn33702_c), EC 3.1.2.-, 3.1.2.2
   Oleoyl-CoA + H2O -> Oleate + CoA + H+  (cytosol)
   Genes: sper:EW093_07135

5. rxn11713 (rxn11713_c), EC 3.1.2.2
   alpha-Linolenoyl-CoA + H2O -> Linolenate + CoA + H+  (cytosol)
   Genes: sper:EW093_07135

6. Stearoyl-CoA hydrolase (rxn25709_c), EC 3.1.2.2
   strcoa + H2O -> ocdca + CoA + H+  (cytosol)
   Genes: sper:EW093_07135

7. rxn11715 (rxn11715_c), EC 3.1.2.2
   (4Z,7Z,10Z,13Z,16Z,19Z)-Docosahexaenoyl-CoA + H2O -> Docosahexaenoic acid + CoA + H+  (cytosol)
   Genes: sper:EW093_07135

8. LINOLEOYL-RXN (rxn37686_c), EC 3.1.2.-, 3.1.2.2
   Linoleoyl-CoA + H2O -> Linoleate + CoA + H+  (cytosol)
   Genes: sper:EW093_07135

9. rxn11716 (rxn11716_c), EC 3.1.2.2
   gamma-Linolenoyl-CoA + H2O -> Gamolenic acid + CoA + H+  (cytosol)
   Genes: sper:EW093_07135

10. R08183 (rxn33728_c), EC 3.1.2.2
   Arachidonyl-CoA + H2O -> Arachidonate + CoA + H+  (cytosol)
   Genes: sper:EW093_07135